pyrimidine deoxyribonucleotides de novo biosynthesis II in an organism or community that the file does not name
Subsystem of bin1 (pavan-kumar-s/community_modelling), a genome-scale metabolic model of an organism or community that the file does not name. It holds 37 reactions and 10 genes.

- H2O + NAD → 2 H+ + AMP + Nicotinamide ribonucleotide in the cytosol. NAD+ phosphohydrolase (EC 3.6.1.22), encoded by NODE_1_103981_103559 or NODE_11_113467_113922 or NODE_2_765288_764713 or NODE_48_11056_10292.
- ATP + 2'-Deoxy-5-hydroxymethylcytidine-5'-diphosphate ⇌ ADP + 2'-Deoxy-5-hydroxymethylcytidine-5'-triphosphate in the cytosol. ATP:2'-deoxy-5-hydroxymethylcytidine-5'-diphosphate phosphotransferase (EC 2.7.4.6), encoded by NODE_17_90455_90033.
- ATP + UDP ⇌ ADP + UTP in the cytosol. ATP:UDP phosphotransferase (EC 2.7.4.6), encoded by NODE_17_90455_90033.
- H2O + UTP → PPi + 2 H+ + UMP in the cytosol. Uridine triphosphate pyrophosphohydrolase (EC 3.6.1.9, 3.6.1.19), encoded by NODE_1_103981_103559 or NODE_11_113467_113922 or NODE_2_765288_764713.
- H+ + Formate + UTP → H2O + CO2 + dUTP in the cytosol. Anaerobic Uridine desoxribonucleotide-triphosphate reductase (EC 1.1.98.6), encoded by NODE_7_240242_238137.
- H2O + dUTP → PPi + 2 H+ + dUMP in the cytosol. dUTP nucleotidohydrolase (EC 3.6.1.9, 3.6.1.19), encoded by NODE_1_103981_103559 or NODE_11_113467_113922 or NODE_2_765288_764713.
- H+ + ATP + dUMP ⇌ ADP + dUDP in the cytosol. ATP:dUMP phosphotransferase (EC 2.7.4.12, 2.7.4.13, 2.7.4.9), encoded by NODE_22_96236_95607.
- ATP + dUDP ⇌ ADP + dUTP in the cytosol. ATP:dUDP phosphotransferase (EC 2.7.4.6), encoded by NODE_17_90455_90033.
- 5-10-Methylenetetrahydrofolate + dUMP → Dihydrofolate + dTMP in the cytosol. 5,10-Methylenetetrahydrofolate:dUMP C-methyltransferase (EC 2.1.1.45), encoded by NODE_2_238032_237241.
- H+ + ATP + dTMP ⇌ ADP + dTDP in the cytosol. ATP:dTMP phosphotransferase (EC 2.7.4.13, 2.7.4.12), encoded by NODE_11_121748_122368 or NODE_22_96236_95607.
- ATP + dTDP ⇌ ADP + TTP in the cytosol. ATP:dTDP phosphotransferase (EC 2.7.4.6), encoded by NODE_17_90455_90033.
- 5-10-Methylenetetrahydrofolate + dUMP + FMNH2 ⇌ H+ + FMN + Tetrahydrofolate + dTMP in the cytosol. TMDSf (EC 2.1.1.45), encoded by NODE_2_238032_237241.
- H2O + FAD → 2 H+ + AMP + FMN in the cytosol. FAD nucleotidohydrolase (EC 3.6.1.9, 3.6.1.19), encoded by NODE_1_103981_103559 or NODE_11_113467_113922 or NODE_2_765288_764713.
- H2O + UDP-glucose → 2 H+ + UMP + Glucose-1-phosphate in the cytosol. UDP-glucose glucophosphohydrolase (EC 3.6.1.9, 3.6.1.19), encoded by NODE_1_103981_103559 or NODE_11_113467_113922 or NODE_2_765288_764713.
- ATP + GDP ⇌ ADP + GTP in the cytosol. ATP:GDP phosphotransferase (EC 2.7.4.6), encoded by NODE_17_90455_90033.
- ATP + NDP ⇌ ADP + NTP in the cytosol. ATP:nucleoside-diphosphate phosphotransferase (EC 2.7.4.6), encoded by NODE_17_90455_90033.
- H2O + GTP → PPi + 2 H+ + GMP in the cytosol. GTP diphosphohydrolase (diphosphate-forming) (EC 3.6.1.9, 3.6.1.19), encoded by NODE_1_103981_103559 or NODE_11_113467_113922 or NODE_2_765288_764713.
- H2O + 3-phosphoadenylylsulfate → 2 H+ + Adenosine 3-5-bisphosphate + Sulfate in the cytosol. 3'-phosphoadenylyl-sulfate sulfohydrolase (EC 3.6.1.9, 3.6.1.19), encoded by NODE_1_103981_103559 or NODE_11_113467_113922 or NODE_2_765288_764713.
- ATP + CDP ⇌ ADP + CTP in the cytosol. ATP:CDP phosphotransferase (EC 2.7.4.6), encoded by NODE_17_90455_90033.
- H2O + H+ + CTP → NH3 + UTP in the cytosol. CTP aminohydrolase (EC 3.5.4.13), encoded by NODE_1_270923_271501.
- H+ + Formate + CTP → H2O + CO2 + dCTP in the cytosol. Anaerobic Cytosine desoxribonucleotide-triphosphate reductase (EC 1.1.98.6), encoded by NODE_7_240242_238137.
- H2O + H+ + dCTP → NH3 + dUTP in the cytosol. dCTP aminohydrolase (EC 3.5.4.13), encoded by NODE_1_270923_271501.
- ATP + dCDP ⇌ ADP + dCTP in the cytosol. ATP:dCDP phosphotransferase (EC 2.7.4.6), encoded by NODE_17_90455_90033.
- ATP + IDP ⇌ ADP + ITP in the cytosol. ATP:IDP phosphotransferase (EC 2.7.4.6), encoded by NODE_17_90455_90033.
- H2O + ITP → PPi + 2 H+ + IMP in the cytosol. Inosine 5'-triphosphate pyrophosphohydrolase (EC 3.6.1.9, 3.6.1.19), encoded by NODE_1_103981_103559 or NODE_11_113467_113922 or NODE_2_765288_764713.
- ATP + dADP ⇌ ADP + dATP in the cytosol. ATP:dADP phosphotransferase (EC 2.7.4.6), encoded by NODE_17_90455_90033.
- ATP + dGDP ⇌ ADP + dGTP in the cytosol. ATP:dGDP phosphotransferase (EC 2.7.4.6), encoded by NODE_17_90455_90033.
- H2O + dGTP → PPi + 2 H+ + dGMP in the cytosol. 2'-Deoxyguanosine 5'-triphosphate diphosphohydrolase (EC 3.6.1.9, 3.6.1.19), encoded by NODE_1_103981_103559 or NODE_11_113467_113922 or NODE_2_765288_764713.
- H2O + XTP → PPi + 2 H+ + XMP in the cytosol. XTP pyrophosphohydrolase (EC 3.6.1.9, 3.6.1.19), encoded by NODE_1_103981_103559 or NODE_11_113467_113922 or NODE_2_765288_764713.
- H2O + Deamido-NAD → 2 H+ + AMP + Nicotinate ribonucleotide in the cytosol. Deamino-NAD+ nucleotidohydrolase (EC 3.6.1.22), encoded by NODE_1_103981_103559 or NODE_11_113467_113922 or NODE_2_765288_764713 or NODE_48_11056_10292.
- H2O + Dephospho-CoA → 2 H+ + AMP + Phosphopantetheine in the cytosol. Dephospho-CoA nucleotidohydrolase (EC 3.6.1.9, 3.6.1.19), encoded by NODE_1_103981_103559 or NODE_11_113467_113922 or NODE_2_765288_764713.
- ATP + dIDP ⇌ ADP + dITP in the cytosol. ATP:dIDP phosphotransferase (EC 2.7.4.6), encoded by NODE_17_90455_90033.
- H2O + dITP → PPi + 2 H+ + dIMP in the cytosol. 2'-Deoxyinosine-5'-triphosphate pyrophosphohydrolase (EC 3.6.1.9, 3.6.1.19), encoded by NODE_1_103981_103559 or NODE_11_113467_113922 or NODE_2_765288_764713.
- H2O + Dinucleotide → 2 Mononucleotide in the cytosol. Dinucleotide nucleotidohydrolase (EC 3.6.1.9, 3.6.1.19), encoded by NODE_1_103981_103559 or NODE_11_113467_113922 or NODE_2_765288_764713.
- H2O + 6-Thioinosine-5'-triphosphate → PPi + H+ + 6-Thioinosine 5'-monophosphate in the cytosol. inosine triphosphate pyrophosphatase (EC 3.6.1.9, 3.6.1.19), encoded by NODE_1_103981_103559 or NODE_11_113467_113922 or NODE_2_765288_764713.
- H+ + ATP + Formate → H2O + CO2 + dATP in the cytosol. Anaerobic Adenosine desoxribonucleotide-triphosphate reductase (EC 1.1.98.6), encoded by NODE_7_240242_238137.
- H+ + Formate + GTP → H2O + CO2 + dGTP in the cytosol. Anaerobic Guanine desoxribonucleotide-triphosphate reductase (EC 1.1.98.6), encoded by NODE_7_240242_238137.